allWorkspace (diCenzo-Lab/011_2023_Soybean_FBA): genome-scale metabolic model of an organism or community that the file does not name
File allWorkspace.mat in the GitHub repository diCenzo-Lab/011_2023_Soybean_FBA.
soybeangeorge.mat; soybeangeorge.mat

The model has 794 reactions, 748 metabolites and 2632 genes. Metabolites by compartment: cytosol 372, plastid 256, mitochondrion 65, peroxisome 55.
The model file names no subsystems; reactions are grouped by the subsystem or pathway that their identifiers have in BiGG, VMH, KEGG or MetaCyc, so a group may be only a fragment of its pathway.

Subsystems (reactions, genes):
- Reactions with no subsystem: 661, 2632
- Transport: 122, 0
- Exchange and demand reactions: 11, 0

Biomass reaction BiomassShoot: 22.0754 GDP-β-L-fucose [cytosol] + 16.4207 (S)-malate [cytosol] + 10.4071 succinate [cytosol] + 2.67899 ILE c [cytosol] + 1420.46 H2O [cytosol] + 9.24497 VAL c [cytosol] + 66.5721 LINOLEIC ACID c [cytosol] + 85.753 L-glutamate [cytosol] + 44.967 β-D-glucose [cytosol] + 261.917 CONIFERYL-ALCOHOL c [cytosol] + 21.0336 myo-inositol [cytosol] + 80.2328 sucrose [cytosol] + 7.69693 PHE c [cytosol] + 2.69447 ATP [cytosol] + 598.101 UDP-α-D-xylose [cytosol] + 2.69447 UTP c [cytosol] + 183.088 GDP-α-D-mannose [cytosol] + 2.69447 GTP [cytosol] + 2.69447 CTP c [cytosol] + 9.24734 citrate [cytosol] + 1059.91 ASN c [cytosol] + 19.0645 oleate [cytosol] + 3.27096 L-aspartate [cytosol] + 9.28434 SER c [cytosol] + 5.73563 5-OXOPROLINE c [cytosol] + 60.032 L-asparaginyl-tRNAasn [cytosol] + 52.6421 L-glutaminyl-tRNAgln [cytosol] + 106.706 L-alanyl-tRNAala [cytosol] + 755.545 STARCH p [plastid] + 27.2228 L-arginyl-tRNAarg [cytosol] + 60.0424 L-aspartyl-tRNAasp [cytosol] + 45.6044 Alpha-linolenate [cytosol] + 1103.04 CELLULOSE c [cytosol] + 3.19529 CHLOROPHYLL-A p [plastid] + 1.76692 CHLOROPHYLL-B p [plastid] + 24.2585 L-cysteinyl-tRNAcys [cytosol] + 24.7407 COUMARYL-ALCOHOL c [cytosol] + 6.71733 DATP c [cytosol] + 4.11707 DCTP c [cytosol] + 4.11707 DGTP c [cytosol] + 6.71733 TTP c [cytosol] + 55.6881 β-D-fructofuranose [cytosol] + 22.7417 palmitate [cytosol] + 52.6508 L-glutamyl-tRNAGlu [cytosol] + 12.8692 GLY c [cytosol] + 133.28 glycyl-tRNAgly [cytosol] + 213.634 UDP-α-D-galacturonate [cytosol] + 26.3117 L-histidyl-tRNAhis [cytosol] + 4.26587 L-isoleucyl-tRNAile [cytosol] + 42.4295 L-leucyl-tRNAleu [cytosol] + 58.7499 L-lysyl-tRNAlys [cytosol] + 19.6975 L-methionyl-tRNAmet [cytosol] + 46.2742 L-phenylalanyl-tRNAphe [cytosol] + 2.88841 L-proline [cytosol] + 32.0128 L-prolyl-tRNApro [cytosol] + 16.6021 UDP-L-rhamnose [cytosol] + 33.9662 SINAPYL-ALCOHOL c [cytosol] + 115.558 UDP-β-L-arabinopyranose [cytosol] + 4.5836 THR c [cytosol] + 56.8168 GDP-β-L-galactose [cytosol] + 10.904 stearate [cytosol] + 56.0929 L-seryl-tRNAser [cytosol] + 60.1855 L-threonyl-tRNAthr [cytosol] + 39.5088 L-tryptophanyl-tRNAtrp [cytosol] + 46.876 L-tyrosyl-tRNAtyr [cytosol] + 36.1629 L-tyrosyl-tRNAtyr [cytosol] => BiomassShoot c [cytosol] + 1577.43 H+ [cytosol] + 943.895 UDP [cytosol] + 32.4465 diphosphate [cytosol] + 261.98 GDP [cytosol] + 106.706 ALA-tRNAs c [cytosol] + 27.2228 tRNAarg [cytosol] + 60.032 ASN-tRNAs c [cytosol] + 60.0424 ASP-tRNAs c [cytosol] + 24.2585 CYS-tRNAs c [cytosol] + 52.6508 GLT-tRNAs c [cytosol] + 52.6421 GLN-tRNAs c [cytosol] + 133.28 GLY-tRNAs c [cytosol] + 26.3117 HIS-tRNAs c [cytosol] + 4.26587 ILE-tRNAs c [cytosol] + 42.4295 LEU-tRNAs c [cytosol] + 58.7499 LYS-tRNAs c [cytosol] + 19.6975 MET-tRNAs c [cytosol] + 46.2742 PHE-tRNAs c [cytosol] + 32.0128 PRO-tRNAs c [cytosol] + 56.0929 SER-tRNAs c [cytosol] + 60.1855 THR-tRNAs c [cytosol] + 39.5088 TRP-tRNAs c [cytosol] + 46.876 TYR-tRNAs c [cytosol] + 36.1629 VAL-tRNAs c [cytosol]